Transport, Inner Membrane in an organism or community that the file does not name
Subsystem of StreptococcusInfantis.mdl (vicru93/Community-scale-metabolic-modelling-in-AD), a genome-scale metabolic model of an organism or community that the file does not name. It holds 22 reactions and 67 genes.
The model file names no subsystems; reactions are grouped by the subsystem or pathway that their identifiers have in BiGG, VMH, KEGG or MetaCyc, so a group may be only a fragment of its pathway.

1. D-glucosamine transport via PEP:Pyr PTS (rxn05569_c0)
   Phosphoenolpyruvate [cytosol] + GLUM [extracellular space] <-> Pyruvate [cytosol] + D-Glucosamine phosphate [cytosol]
   Genes: REF_Streptococcus_infantis_RAST.CDS.889 and REF_Streptococcus_infantis_RAST.CDS.889_mRNA

2. mannitol transport via PEP:Pyr PTS (rxn05617_c0)
   Phosphoenolpyruvate [cytosol] + D-Mannitol [extracellular space] <-> Pyruvate [cytosol] + D-mannitol-1-phosphate [cytosol]
   Genes: REF_Streptococcus_infantis_RAST.CDS.889 and REF_Streptococcus_infantis_RAST.CDS.889_mRNA

3. arbutin transport via PEP:Pyr PTS (rxn05501_c0)
   Phosphoenolpyruvate [cytosol] + Ursin [extracellular space] <-> Pyruvate [cytosol] + Arbutin-6P [cytosol]
   Genes: REF_Streptococcus_infantis_RAST.CDS.889 and REF_Streptococcus_infantis_RAST.CDS.889_mRNA

4. trehalose transport via PEP:Pyr PTS (rxn02005_c0)
   Phosphoenolpyruvate [cytosol] + TRHL [extracellular space] <-> Pyruvate [cytosol] + Trehalose 6-phosphate [cytosol]
   Genes: REF_Streptococcus_infantis_RAST.CDS.889 and REF_Streptococcus_infantis_RAST.CDS.889_mRNA

5. nonpolar-amino-acid-transporting ATPase (rxn05219_c0), EC 3.6.3.22
   H2O [cytosol] + ATP [cytosol] + L-Methionine [extracellular space] -> ADP [cytosol] + Phosphate [cytosol] + L-Methionine [cytosol] + H+ [cytosol]
   Genes: REF_Streptococcus_infantis_RAST.CDS.1541 and REF_Streptococcus_infantis_RAST.CDS.1538 and REF_Streptococcus_infantis_RAST.CDS.1540 and REF_Streptococcus_infantis_RAST.CDS.1541_mRNA and REF_Streptococcus_infantis_RAST.CDS.1538_mRNA

6. spermidine transport via ABC system (rxn05175_c0), EC 3.6.3.31
   H2O [cytosol] + ATP [cytosol] + Spermidine [extracellular space] -> ADP [cytosol] + Phosphate [cytosol] + H+ [cytosol] + Spermidine [cytosol]
   Genes: REF_Streptococcus_infantis_RAST.CDS.542_mRNA and REF_Streptococcus_infantis_RAST.CDS.542 and REF_Streptococcus_infantis_RAST.CDS.543 and REF_Streptococcus_infantis_RAST.CDS.540_mRNA and REF_Streptococcus_infantis_RAST.CDS.540 and REF_Streptococcus_infantis_RAST.CDS.543_mRNA and REF_Streptococcus_infantis_RAST.CDS.541_mRNA and REF_Streptococcus_infantis_RAST.CDS.544_mRNA and REF_Streptococcus_infantis_RAST.CDS.541 and REF_Streptococcus_infantis_RAST.CDS.544

7. D-methionine transport via ABC system (rxn05183_c0), EC 7.4.2.j
   H2O [cytosol] + ATP [cytosol] + D-Methionine [extracellular space] -> ADP [cytosol] + Phosphate [cytosol] + H+ [cytosol] + D-Methionine [cytosol]
   Genes: REF_Streptococcus_infantis_RAST.CDS.1538 and REF_Streptococcus_infantis_RAST.CDS.1541_mRNA and REF_Streptococcus_infantis_RAST.CDS.1538_mRNA and REF_Streptococcus_infantis_RAST.CDS.1541

8. ATP phosphohydrolase (polar-amino-acid-importing) (rxn05237_c0), EC 3.6.3.21
   H2O [cytosol] + ATP [cytosol] + L-Cysteine [extracellular space] -> ADP [cytosol] + Phosphate [cytosol] + H+ [cytosol] + L-Cysteine [cytosol]
   Genes: REF_Streptococcus_infantis_RAST.CDS.1149 and REF_Streptococcus_infantis_RAST.CDS.1148 and REF_Streptococcus_infantis_RAST.CDS.1536 and REF_Streptococcus_infantis_RAST.CDS.287 and REF_Streptococcus_infantis_RAST.CDS.287_mRNA and REF_Streptococcus_infantis_RAST.CDS.1148_mRNA and REF_Streptococcus_infantis_RAST.CDS.1536_mRNA and REF_Streptococcus_infantis_RAST.CDS.1149_mRNA

9. Maltose-ABC transport (rxn05170_c0), EC 3.6.3.18, 3.6.3.19
   H2O [cytosol] + ATP [cytosol] + Maltose [extracellular space] -> ADP [cytosol] + Phosphate [cytosol] + H+ [cytosol] + Maltose [cytosol]
   Genes: (REF_Streptococcus_infantis_RAST.CDS.1558_mRNA and REF_Streptococcus_infantis_RAST.CDS.1559 and REF_Streptococcus_infantis_RAST.CDS.1557_mRNA and REF_Streptococcus_infantis_RAST.CDS.1557 and REF_Streptococcus_infantis_RAST.CDS.1559_mRNA and REF_Streptococcus_infantis_RAST.CDS.1558) or (REF_Streptococcus_infantis_RAST.CDS.1428_mRNA and REF_Streptococcus_infantis_RAST.CDS.1429 and REF_Streptococcus_infantis_RAST.CDS.1428 and REF_Streptococcus_infantis_RAST.CDS.1429_mRNA)

10. manganese transport in via proton symport (rxn05618_c0), EC 2.A.55.-.-
   Mn2+ [extracellular space] + H+ [extracellular space] -> Mn2+ [cytosol] + H+ [cytosol]
   Genes: REF_Streptococcus_infantis_RAST.CDS.1140_mRNA and REF_Streptococcus_infantis_RAST.CDS.1140

11. D-glucose transport via PEP:Pyr PTS (rxn05226_c0)
   D-Glucose [extracellular space] + Phosphoenolpyruvate [cytosol] -> Pyruvate [cytosol] + D-glucose-6-phosphate [cytosol]
   Genes: REF_Streptococcus_infantis_RAST.CDS.889 and REF_Streptococcus_infantis_RAST.CDS.492 and REF_Streptococcus_infantis_RAST.CDS.889_mRNA and REF_Streptococcus_infantis_RAST.CDS.890 and REF_Streptococcus_infantis_RAST.CDS.890_mRNA

12. Crotono-betaine ABC transport (rxn05192_c0)
   H2O [cytosol] + ATP [cytosol] + crotonobetaine [extracellular space] -> ADP [cytosol] + Phosphate [cytosol] + H+ [cytosol] + crotonobetaine [cytosol]
   Genes: REF_Streptococcus_infantis_RAST.CDS.1350 and REF_Streptococcus_infantis_RAST.CDS.1351_mRNA and REF_Streptococcus_infantis_RAST.CDS.1351

13. nonpolar-amino-acid-transporting ATPase (rxn05179_c0), EC 3.6.3.22
   H2O [cytosol] + ATP [cytosol] + L-Isoleucine [extracellular space] -> ADP [cytosol] + Phosphate [cytosol] + H+ [cytosol] + L-Isoleucine [cytosol]
   Genes: REF_Streptococcus_infantis_RAST.CDS.424_mRNA and REF_Streptococcus_infantis_RAST.CDS.422 and REF_Streptococcus_infantis_RAST.CDS.422_mRNA and REF_Streptococcus_infantis_RAST.CDS.424 and REF_Streptococcus_infantis_RAST.CDS.425_mRNA and REF_Streptococcus_infantis_RAST.CDS.426_mRNA and REF_Streptococcus_infantis_RAST.CDS.423 and REF_Streptococcus_infantis_RAST.CDS.426 and REF_Streptococcus_infantis_RAST.CDS.423_mRNA and REF_Streptococcus_infantis_RAST.CDS.425

14. ATP phosphohydrolase (polar-amino-acid-importing) (rxn05155_c0), EC 3.6.3.21, 7.4.2.1
   H2O [cytosol] + ATP [cytosol] + L-Glutamine [extracellular space] -> ADP [cytosol] + Phosphate [cytosol] + L-Glutamine [cytosol] + H+ [cytosol]
   Genes: REF_Streptococcus_infantis_RAST.CDS.680 and REF_Streptococcus_infantis_RAST.CDS.679_mRNA and REF_Streptococcus_infantis_RAST.CDS.679 and REF_Streptococcus_infantis_RAST.CDS.1188 and REF_Streptococcus_infantis_RAST.CDS.1188_mRNA

15. nonpolar-amino-acid-transporting ATPase (rxn05168_c0), EC 3.6.3.22
   H2O [cytosol] + ATP [cytosol] + L-Valine [extracellular space] -> ADP [cytosol] + Phosphate [cytosol] + H+ [cytosol] + L-Valine [cytosol]
   Genes: REF_Streptococcus_infantis_RAST.CDS.424_mRNA and REF_Streptococcus_infantis_RAST.CDS.422 and REF_Streptococcus_infantis_RAST.CDS.422_mRNA and REF_Streptococcus_infantis_RAST.CDS.424 and REF_Streptococcus_infantis_RAST.CDS.425_mRNA and REF_Streptococcus_infantis_RAST.CDS.426_mRNA and REF_Streptococcus_infantis_RAST.CDS.423 and REF_Streptococcus_infantis_RAST.CDS.426 and REF_Streptococcus_infantis_RAST.CDS.423_mRNA and REF_Streptococcus_infantis_RAST.CDS.425

16. thiamine transport via ABC system (rxn05177_c0), EC 7.6.2.p
   H2O [cytosol] + ATP [cytosol] + Thiamin [extracellular space] -> ADP [cytosol] + Phosphate [cytosol] + H+ [cytosol] + Thiamin [cytosol]
   Genes: REF_Streptococcus_infantis_RAST.CDS.9 and REF_Streptococcus_infantis_RAST.CDS.8 and REF_Streptococcus_infantis_RAST.CDS.10 and REF_Streptococcus_infantis_RAST.CDS.9_mRNA and REF_Streptococcus_infantis_RAST.CDS.8_mRNA and REF_Streptococcus_infantis_RAST.CDS.10_mRNA

17. Adenosylcobalamin transport via ABC system (periplasm) (rxn08070_c0), EC 3.6.3.33
   H2O [cytosol] + ATP [cytosol] + Calomide [extracellular space] -> ADP [cytosol] + Phosphate [cytosol] + H+ [cytosol] + Calomide [cytosol]
   Genes: REF_Streptococcus_infantis_RAST.CDS.1231 and REF_Streptococcus_infantis_RAST.CDS.1230 and REF_Streptococcus_infantis_RAST.CDS.1229

18. Cob(1)alamin transport via ABC system (periplasm) (rxn08192_c0), EC 3.6.3.33
   H2O [cytosol] + ATP [cytosol] + Cbl [extracellular space] -> ADP [cytosol] + Phosphate [cytosol] + H+ [cytosol] + Cbl [cytosol]
   Genes: REF_Streptococcus_infantis_RAST.CDS.1231 and REF_Streptococcus_infantis_RAST.CDS.1230 and REF_Streptococcus_infantis_RAST.CDS.1229

19. acetate reversible transport via proton symport (rxn05488_c0), EC 2.A.1.13.-
   Acetate [extracellular space] + H+ [extracellular space] <-> Acetate [cytosol] + H+ [cytosol]

20. formate transport in via proton symport (rxn05559_c0)
   Formate [extracellular space] + H+ [extracellular space] <-> Formate [cytosol] + H+ [cytosol]

21. acetaldehyde transport via diffusion (extracellular to periplasm) (rxn08032_c0)
   Acetaldehyde [cytosol] <-> Acetaldehyde [extracellular space]

22. Transport of a-ketoglutarate, extracellular (rxn05493_c0), EC 2.A.1.6.-
   2-Oxoglutarate [extracellular space] + H+ [extracellular space] -> 2-Oxoglutarate [cytosol] + H+ [cytosol]

Genes: REF_Streptococcus_infantis_RAST.CDS.889, REF_Streptococcus_infantis_RAST.CDS.889_mRNA, REF_Streptococcus_infantis_RAST.CDS.1541, REF_Streptococcus_infantis_RAST.CDS.1538, REF_Streptococcus_infantis_RAST.CDS.1540, REF_Streptococcus_infantis_RAST.CDS.1541_mRNA, REF_Streptococcus_infantis_RAST.CDS.1538_mRNA, REF_Streptococcus_infantis_RAST.CDS.542_mRNA, REF_Streptococcus_infantis_RAST.CDS.542, REF_Streptococcus_infantis_RAST.CDS.543, REF_Streptococcus_infantis_RAST.CDS.540_mRNA, REF_Streptococcus_infantis_RAST.CDS.540, REF_Streptococcus_infantis_RAST.CDS.543_mRNA, REF_Streptococcus_infantis_RAST.CDS.541_mRNA, REF_Streptococcus_infantis_RAST.CDS.544_mRNA, REF_Streptococcus_infantis_RAST.CDS.541, REF_Streptococcus_infantis_RAST.CDS.544, REF_Streptococcus_infantis_RAST.CDS.1149, REF_Streptococcus_infantis_RAST.CDS.1148, REF_Streptococcus_infantis_RAST.CDS.1536, REF_Streptococcus_infantis_RAST.CDS.287, REF_Streptococcus_infantis_RAST.CDS.287_mRNA, REF_Streptococcus_infantis_RAST.CDS.1148_mRNA, REF_Streptococcus_infantis_RAST.CDS.1536_mRNA, REF_Streptococcus_infantis_RAST.CDS.1149_mRNA, REF_Streptococcus_infantis_RAST.CDS.1558_mRNA, REF_Streptococcus_infantis_RAST.CDS.1559, REF_Streptococcus_infantis_RAST.CDS.1557_mRNA, REF_Streptococcus_infantis_RAST.CDS.1557, REF_Streptococcus_infantis_RAST.CDS.1559_mRNA, REF_Streptococcus_infantis_RAST.CDS.1558, REF_Streptococcus_infantis_RAST.CDS.1428_mRNA, REF_Streptococcus_infantis_RAST.CDS.1429, REF_Streptococcus_infantis_RAST.CDS.1428, REF_Streptococcus_infantis_RAST.CDS.1429_mRNA, REF_Streptococcus_infantis_RAST.CDS.1140_mRNA, REF_Streptococcus_infantis_RAST.CDS.1140, REF_Streptococcus_infantis_RAST.CDS.492, REF_Streptococcus_infantis_RAST.CDS.890, REF_Streptococcus_infantis_RAST.CDS.890_mRNA, REF_Streptococcus_infantis_RAST.CDS.1350, REF_Streptococcus_infantis_RAST.CDS.1351_mRNA, REF_Streptococcus_infantis_RAST.CDS.1351, REF_Streptococcus_infantis_RAST.CDS.424_mRNA, REF_Streptococcus_infantis_RAST.CDS.422, REF_Streptococcus_infantis_RAST.CDS.422_mRNA, REF_Streptococcus_infantis_RAST.CDS.424, REF_Streptococcus_infantis_RAST.CDS.425_mRNA, REF_Streptococcus_infantis_RAST.CDS.426_mRNA, REF_Streptococcus_infantis_RAST.CDS.423, REF_Streptococcus_infantis_RAST.CDS.426, REF_Streptococcus_infantis_RAST.CDS.423_mRNA, REF_Streptococcus_infantis_RAST.CDS.425, REF_Streptococcus_infantis_RAST.CDS.680, REF_Streptococcus_infantis_RAST.CDS.679_mRNA, REF_Streptococcus_infantis_RAST.CDS.679, REF_Streptococcus_infantis_RAST.CDS.1188, REF_Streptococcus_infantis_RAST.CDS.1188_mRNA, REF_Streptococcus_infantis_RAST.CDS.9, REF_Streptococcus_infantis_RAST.CDS.8, REF_Streptococcus_infantis_RAST.CDS.10, REF_Streptococcus_infantis_RAST.CDS.9_mRNA, REF_Streptococcus_infantis_RAST.CDS.8_mRNA, REF_Streptococcus_infantis_RAST.CDS.10_mRNA, REF_Streptococcus_infantis_RAST.CDS.1231, REF_Streptococcus_infantis_RAST.CDS.1230, REF_Streptococcus_infantis_RAST.CDS.1229